One subsystem of AGORA2 Streptococcus mutans NMT4863, a genome-scale metabolic model of Streptococcus mutans NMT4863, version 2.01: 5 reactions and 9 genes.

1. Aminobutyraldehyde Dehydrogenase, EC 1.2.1.-, 1.2.1.19, 1.2.1.3
   4-Aminobutanal + H2O + NAD+ -> 4-Aminobutanoate + 2 H+ + NADH  (cytosol)
   Genes: SMU57_RS05755 or WP_002282007.1

2. beta-Alanyl-CoA cmmonia-lyase
   beta-Alanyl-CoA <-> H+ + Ammonium + acryloyl-CoA(4-)  (cytosol)
   Genes: WP_002282231.1 or SMU57_RS02615

3. beta-Alanyl-N(pai)-methyl-L-histidine hydrolase
   Anserine + H2O <-> 3-Methylhistidine + beta-alanine  (cytosol)
   Genes: SMU57_RS07065

4. N-(D-1-carboxyethyl)-beta-alanine:NAD+ oxidoreductase(beta-alanine-forming)
   beta-Alanopine + H2O + NAD+ <-> beta-alanine + H+ + NADH + Pyruvate  (cytosol)
   Genes: SMU57_RS05935 or WP_002281993.1

5. N-Acetyl-beta-alanine amidohydrolase
   H2O + N-Acetyl-beta-alanine <-> Acetate + beta-alanine  (cytosol)
   Genes: SMU57_RS03950 or WP_032527809.1

Subsystem: Beta-alanine metabolism